Lysine biosynthesis - Helicobacter pylori UM032
KEGG pathway hpyr00300
Organism: Helicobacter pylori UM032 (Prokaryotes > Bacteria > Campylobacterota > Helicobacter)
Genes are placed on KEGG's reference pathway by orthology. The organism may not use every step.
Class: Metabolism > Amino acid metabolism

[Lysine biosynthesis, succinyl-DAP pathway, aspartate => lysine (module M00016, partly present)]
1. L-Aspartate => 4-Phospho-L-aspartate. ATP + L-Aspartate <=> ADP + 4-Phospho-L-aspartate (R00480, EC 2.7.2.4). Catalysed by aspartate kinase: K747_04880.
2. 4-Phospho-L-aspartate => L-Aspartate 4-semialdehyde. L-Aspartate 4-semialdehyde + Orthophosphate + NADP+ <=> 4-Phospho-L-aspartate + NADPH + H+ (R02291, EC 1.2.1.11). Catalysed by aspartate-semialdehyde dehydrogenase: K747_05070.
3. L-Aspartate 4-semialdehyde => (2S,4S)-4-Hydroxy-2,3,4,5-tetrahydrodipicolinate. L-Aspartate 4-semialdehyde + Pyruvate <=> (2S,4S)-4-Hydroxy-2,3,4,5-tetrahydrodipicolinate + H2O (R10147, EC 4.3.3.7). Catalysed by 4-hydroxy-tetrahydrodipicolinate synthase: K747_10875.
4. (2S,4S)-4-Hydroxy-2,3,4,5-tetrahydrodipicolinate => 2,3,4,5-Tetrahydrodipicolinate. 2,3,4,5-Tetrahydrodipicolinate + NAD+ + H2O <=> (2S,4S)-4-Hydroxy-2,3,4,5-tetrahydrodipicolinate + NADH + H+ (R04198, EC 1.17.1.8). Catalysed by 4-hydroxy-tetrahydrodipicolinate reductase: K747_06605. Alternatively: 2,3,4,5-Tetrahydrodipicolinate + NADP+ + H2O <=> (2S,4S)-4-Hydroxy-2,3,4,5-tetrahydrodipicolinate + NADPH + H+ (R04199, EC 1.17.1.8). Catalysed by 4-hydroxy-tetrahydrodipicolinate reductase: K747_06605.
5. 2,3,4,5-Tetrahydrodipicolinate => N-Succinyl-2-L-amino-6-oxoheptanedioate. Succinyl-CoA + 2,3,4,5-Tetrahydrodipicolinate + H2O <=> CoA + N-Succinyl-2-L-amino-6-oxoheptanedioate (R04365, EC 2.3.1.117). Catalysed by 2,3,4,5-tetrahydropyridine-2,6-dicarboxylate N-succinyltransferase: K747_07215.
6. N-Succinyl-2-L-amino-6-oxoheptanedioate <=> N-Succinyl-LL-2,6-diaminoheptanedioate. Reaction R04475. No gene is listed for this step.
7. N-Succinyl-LL-2,6-diaminoheptanedioate => LL-2,6-Diaminoheptanedioate. N-Succinyl-LL-2,6-diaminoheptanedioate + H2O <=> Succinate + LL-2,6-Diaminoheptanedioate (R02734, EC 3.5.1.18). Catalysed by succinyl-diaminopimelate desuccinylase: K747_09720.
8. LL-2,6-Diaminoheptanedioate <=> meso-2,6-Diaminoheptanedioate (R02735, EC 5.1.1.7). Catalysed by diaminopimelate epimerase: K747_06900.
9. meso-2,6-Diaminoheptanedioate => L-Lysine. meso-2,6-Diaminoheptanedioate <=> L-Lysine + CO2 (R00451, EC 4.1.1.20). Catalysed by diaminopimelate decarboxylase: K747_10130.

[Further reactions]
  meso-2,6-Diaminoheptanedioate => UDP-N-acetylmuramoyl-L-alanyl-gamma-D-glutamyl-meso-2,6-diaminopimelate. ATP + UDP-N-acetylmuramoyl-L-alanyl-D-glutamate + meso-2,6-Diaminoheptanedioate <=> ADP + Orthophosphate + UDP-N-acetylmuramoyl-L-alanyl-gamma-D-glutamyl-meso-2,6-diaminopimelate (R02788, EC 6.3.2.13). Catalysed by UDP-N-acetylmuramoyl-L-alanyl-D-glutamate--2,6-diaminopimelate ligase: K747_12660.
  UDP-N-acetylmuramoyl-L-alanyl-gamma-D-glutamyl-meso-2,6-diaminopimelate => UDP-N-acetylmuramoyl-L-alanyl-D-glutamyl-6-carboxy-L-lysyl-D-alanyl-D-alanine. ATP + UDP-N-acetylmuramoyl-L-alanyl-gamma-D-glutamyl-meso-2,6-diaminopimelate + D-Alanyl-D-alanine <=> ADP + Orthophosphate + UDP-N-acetylmuramoyl-L-alanyl-D-glutamyl-6-carboxy-L-lysyl-D-alanyl-D-alanine (R04617, EC 6.3.2.10). Catalysed by UDP-N-acetylmuramoyl-tripeptide--D-alanyl-D-alanine ligase: K747_07900.
  L-Homoserine <=> L-Aspartate 4-semialdehyde. L-Homoserine + NAD+ <=> L-Aspartate 4-semialdehyde + NADH + H+ (R01773, EC 1.1.1.3). Catalysed by homoserine dehydrogenase: K747_11315.
  L-Homoserine <=> L-Aspartate 4-semialdehyde. L-Homoserine + NADP+ <=> L-Aspartate 4-semialdehyde + NADPH + H+ (R01775, EC 1.1.1.3). Catalysed by homoserine dehydrogenase: K747_11315.
